filtered-Reactions.tbl (DriesClose/Validation-PaRMMoSaHN): S-(6-hydroxy-4-methylhexan-4-yl)-L-cysteinylglycine degradation
Organism: an organism or community that the file does not name
7 reactions and 3 genes.

1. L-Cysteine hydrogen-sulfide-lyase (deaminating; pyruvate-forming), EC 4.4.1.1, 4.2.1.15
   H2O + L-Cysteine => H+ + Pyruvate + NH3 + H2S  (cytosol)
   Genes: KDHFCO_00490 or KDHFCO_09215 or KDHFCO_11355

2. L-Cystine L-Cysteine-lyase (deaminating), EC 4.4.1.1, 4.2.1.15
   H2O + L-Cystine <=> Pyruvate + NH3 + Thiocysteine  (cytosol)
   Genes: KDHFCO_00490 or KDHFCO_09215 or KDHFCO_11355

3. Cystathionine L-homocysteine-lyase (deaminating), EC 4.4.1.13, 4.4.1.6, 4.4.1.8
   H2O + Cystathionine => Pyruvate + NH3 + Homocysteine  (cytosol)
   Genes: KDHFCO_00490 or KDHFCO_09215

4. Selenocystathionine L-homocysteine-lyase (deaminating), EC 4.4.1.13, 4.4.1.6, 4.4.1.8
   H2O + Selenocystathionine => Pyruvate + NH3 + Selenohomocysteine  (cytosol)
   Genes: KDHFCO_00490 or KDHFCO_09215

5. S-Alkyl-L-cysteine alkylthiol-lyase (deaminating), EC 4.4.1.13, 4.4.1.6, 4.4.1.8
   H2O + H+ + S-Alkyl-L-cysteine => Pyruvate + NH3 + Alkyl thiol  (cytosol)
   Genes: KDHFCO_00490 or KDHFCO_09215

6. RS-CH2-CH(NH3+)COO- thiol-lyase (deaminating), EC 4.4.1.13, 4.4.1.6, 4.4.1.8
   H2O + H+ + S-Aryl-L-cysteine => Pyruvate + NH3 + RSH  (cytosol)
   Genes: KDHFCO_00490 or KDHFCO_09215

7. L-cystathionine L-homocysteine-lyase (deaminating; pyruvate-forming), EC 4.4.1.13, 4.4.1.6, 4.4.1.8
   H2O + (2R)-2-azaniumyl-4-{[(2R)-2-azaniumyl-2-carboxylatoethyl]sulfanyl}butanoate => Pyruvate + NH3 + Homocysteine  (cytosol)
   Genes: KDHFCO_00490 or KDHFCO_09215